One subsystem of The Consensus Genome-Scale Metabolic Model of Yeast (hongzhonglu/digital_cell_course), a genome-scale metabolic model of Saccharomyces cerevisiae S288C: 38 reactions and 16 genes.

- ATP [cytoplasm] + glutathione [cytoplasm] + H2O [cytoplasm] → ADP [cytoplasm] + glutathione [vacuole] + H+ [cytoplasm] + phosphate [cytoplasm]. reduced glutathione via ABC system, encoded by YCF1 [YDR135C]. PMID 9729482.
- glutathione [cytoplasm] ⇌ glutathione [vacuole]. glutathione transport, encoded by YCF1 [YDR135C] or BPT1 [YLL015W]. PMID 10790694.
- glycogen [cytoplasm] → glycogen [vacuole]. glycogen vacuolar 'transport' via autophagy, no gene assigned. PMID 11486014.
- H+ [vacuole] + L-arginine [cytoplasm] → H+ [cytoplasm] + L-arginine [vacuole]. L-arganine transport, encoded by YPQ1 [YOL092W] or VBA2 [YBR293W]. PMID 15572352.
- H+ [vacuole] + L-aspartate [vacuole] → H+ [cytoplasm] + L-aspartate [cytoplasm]. L-aspartate transport, encoded by AVT6 [YER119C]. PMID 11274162.
- H+ [vacuole] + L-cystine [vacuole] → H+ [cytoplasm] + L-cystine [cytoplasm]. L-cystine transport, encoded by ERS1 [YCR075C]. PMID 11689434.
- H+ [vacuole] + L-glutamate [vacuole] → H+ [cytoplasm] + L-glutamate [cytoplasm]. L-glutamate transport, encoded by AVT6 [YER119C]. PMID 11274162.
- H+ [vacuole] + L-histidine [cytoplasm] → H+ [cytoplasm] + L-histidine [vacuole]. L-histidine transport, vacuolar, encoded by YPQ1 [YOL092W] or VBA2 [YBR293W] or VBA3 [YCL069W] or VBA1 [YMR088C]. PMID 15572352.
- H+ [vacuole] + L-lysine [cytoplasm] → H+ [cytoplasm] + L-lysine [vacuole]. L-lysine transport, encoded by YPQ1 [YOL092W] or VBA2 [YBR293W] or VBA3 [YCL069W] or VBA1 [YMR088C]. PMID 15572352.
- H+ [vacuole] + L-tyrosine [cytoplasm] → H+ [cytoplasm] + L-tyrosine [vacuole]. L-tyrosine transport, encoded by VBA2 [YBR293W] or AVT1 [YJR001W]. PMID 15572352.
- H+ [vacuole] + putrescine [cytoplasm] ⇌ H+ [cytoplasm] + putrescine [vacuole]. putrescine transport, encoded by TPO1 [YLL028W] or TPO4 [YOR273C]. PMID 11171066.
- H+ [vacuole] + spermidine [cytoplasm] ⇌ H+ [cytoplasm] + spermidine [vacuole]. spermidine transport, encoded by TPO1 [YLL028W] or TPO4 [YOR273C]. PMID 11171066.
- H+ [vacuole] + spermine [cytoplasm] ⇌ H+ [cytoplasm] + spermine [vacuole]. spermine transport, encoded by TPO2 [YGR138C] or TPO1 [YLL028W] or TPO4 [YOR273C] or TPO3 [YPR156C]. PMID 11171066.
- H+ [cytoplasm] ⇌ H+ [vacuole]. H+ diffusion, no gene assigned.
- phosphate [cytoplasm] ⇌ phosphate [vacuole]. phosphate transport, encoded by PHO91 [YNR013C].
- trehalose [cytoplasm] ⇌ trehalose [vacuole]. trehalose vacuolar transport, no gene assigned.
- H2O [cytoplasm] ⇌ H2O [vacuole]. water diffusion, no gene assigned.
- sodium [vacuole] + potassium [vacuole] + chloride [vacuole] ⇌ potassium [cytoplasm] + sodium [cytoplasm] + chloride [cytoplasm]. Vacuolar cation-chloride cotransporter 1 (Vacuolar homolog of CCC family protein 1) (EC 3.6.3.7), encoded by VHC1 [YBR235W]. added after new annotation (PR #142)
- H2O [vacuole] + Ca(2+) [cytoplasm] + ATP [vacuole] → H+ [vacuole] + phosphate [vacuole] + Ca(2+) [vacuole] + ADP [vacuole]. Calcium-transporting ATPase 2 (EC 3.6.3.8) (Vacuolar Ca(2+)-ATPase), encoded by PMC1 [YGL006W]. added after new annotation (PR #142)
- H+ [cytoplasm] + Ala-Glu [cytoplasm] ⇌ H+ [vacuole] + Ala-Glu [vacuole]. L-alanyl-L-glutamate transport in via proton symport, no gene assigned. added after the Biolog update (PR #149); rhea:35131;Ala-Glu_N Source
- H+ [cytoplasm] + Ala-Thr [cytoplasm] ⇌ H+ [vacuole] + Ala-Thr [vacuole]. Ala-Thr transport via proton symport, no gene assigned. added after the Biolog update (PR #149); Ala-Thr_N Source
- H+ [cytoplasm] + Gly-Met [cytoplasm] ⇌ H+ [vacuole] + Gly-Met [vacuole]. Gly-Met transport via proton symport, no gene assigned. added after the Biolog update (PR #149); seed:rxn12552;Gly-Met_N Source
- H+ [cytoplasm] + Gly-Gln [cytoplasm] ⇌ H+ [vacuole] + Gly-Gln [vacuole]. Gly-Gln transport via proton symport, no gene assigned. added after the Biolog update (PR #149); seed:rxn12555;Gly-Gln_N Source
- H+ [cytoplasm] + Ala-Gln [cytoplasm] ⇌ H+ [vacuole] + Ala-Gln [vacuole]. Ala-Gln transport via proton symport, no gene assigned. added after the Biolog update (PR #149); seed:rxn12568;Ala-Gln_N Source
- H+ [cytoplasm] + Ala-His [cytoplasm] ⇌ H+ [vacuole] + Ala-His [vacuole]. Ala-His transport via proton symport, no gene assigned. added after the Biolog update (PR #149); seed:rxn12594;Ala-His_N Source
- H+ [cytoplasm] + Ala-Asp [cytoplasm] ⇌ H+ [vacuole] + Ala-Asp [vacuole]. ala-L-asp-L transport via proton symport, no gene assigned. added after the Biolog update (PR #149); seed:rxn12628;Ala-Asp_N Source
- H+ [cytoplasm] + Gly-Glu [cytoplasm] ⇌ H+ [vacuole] + Gly-Glu [vacuole]. Gly-Glu transport via proton symport (cytosol to vacuole), no gene assigned. added after the Biolog update (PR #149); Gly-Glu_N Source
- L-methionine [cytoplasm] ⇌ L-methionine [vacuole]. L-methionine transport, vacuoluar, no gene assigned. added after the Biolog update (PR #149); L-methionine_N Source
- L-threonine [cytoplasm] ⇌ L-threonine [vacuole]. L-threonine transport, vacuoluar, no gene assigned. added after the Biolog update (PR #149); L-threonine_N Source
- H+ [cytoplasm] + Met-Ala [cytoplasm] ⇌ H+ [vacuole] + Met-Ala [vacuole]. Met-Ala transport via proton symport (cytosol to vacuole), no gene assigned. added after the Biolog update (PR #149); Met-Ala_N Source
- H+ [cytoplasm] + Ala-Leu [cytoplasm] ⇌ H+ [vacuole] + Ala-Leu [vacuole]. Ala-Leu transport via proton symport (cytosol to vacuole), no gene assigned. added after the Biolog update (PR #149); Ala-Leu_N Source
- H+ [cytoplasm] + Ala-Gly [cytoplasm] ⇌ H+ [vacuole] + Ala-Gly [vacuole]. L-alanylglycine transport via proton antiport, no gene assigned. added after the Biolog update (PR #149); seed:rxn12625;Ala-Gly_N Source
- H+ [cytoplasm] + Gly-Asn [cytoplasm] ⇌ H+ [vacuole] + Gly-Asn [vacuole]. Gly-Asn transport via proton symport, no gene assigned. added after the Biolog update (PR #149); Gly-Asn_N Source
- H+ [cytoplasm] + L-alanine [cytoplasm] ⇌ H+ [vacuole] + L-alanine [vacuole]. L-alanine transport in via proton symport, no gene assigned. added after the Biolog update (PR #149); rhea:29443;L-alanine_N Source
- H+ [cytoplasm] + L-glycine [cytoplasm] ⇌ H+ [vacuole] + L-glycine [vacuole]. Glycine transport (vacuole), no gene assigned. added after the Biolog update (PR #149); rhea:28899;L-glycine_N Source
- ATP [cytoplasm] + ADP [vacuole] ⇌ ADP [cytoplasm] + ATP [vacuole]. ATP transport (EC 2.7.4.6), no gene assigned. added after Gapfilling (PR #185); rhea:34999; unknown transporter
- D-mannose 6-phosphate [cytoplasm] ⇌ D-mannose 6-phosphate [vacuole]. D-mannose 6-phosphate transport, no gene assigned. added after Gapfilling (PR #185); seed:rxn08880; unknown transporter
- H+ [vacuole] + polyphosphate [vacuole] ⇌ H+ [cytoplasm] + polyphosphate [cytoplasm]. polyphosphate transport, v-c, no gene assigned. Volatile esters and polyphosphate curation (PR #337)

Genes: YCF1, BPT1, YPQ1, VBA2, AVT6, ERS1, VBA3, VBA1, AVT1, TPO1, TPO4, TPO2, TPO3, PHO91, VHC1, PMC1

Subsystem: Transport [c, v]